# Metabolic pathways - Agrobacterium sp. RAC06 (part 4 of 9)
KEGG pathway agc01100
Organism: Agrobacterium sp. RAC06 (Prokaryotes > Bacteria > Alphaproteobacteria > Agrobacterium)
Derived from the reference map by orthology, which does not show that the pathway is active here.

Reductive citrate cycle (Arnon-Buchanan cycle) (module M00173, partly present)
(13) (3S)-Citryl-CoA <=> Oxaloacetate + Acetyl-CoA. Reaction R00354. No gene is listed for this step.

Cobalamin biosynthesis, cobyrinate a,c-diamide => cobalamin (module M00122, partly present)
(1) Cob(II)yrinate a,c diamide <=> Adenosyl cobyrinate a,c diamide. 2 ATP + 2 Cob(II)yrinate a,c diamide + [Reduced NADPH---hemoprotein reductase] <=> 2 Triphosphate + 2 Adenosyl cobyrinate a,c diamide + [Oxidized NADPH---hemoprotein reductase] (R12184, EC 2.5.1.17). Catalysed by cob(I)alamin adenosyltransferase: BSY240_3223; cob(I)alamin adenosyltransferase: cobO (BSY240_812).
(2) Adenosyl cobyrinate a,c diamide <=> Adenosyl cobyrinate hexaamide. Adenosyl cobyrinate a,c diamide + 4 L-Glutamine + 4 ATP + 4 H2O <=> Adenosyl cobyrinate hexaamide + 4 L-Glutamate + 4 Orthophosphate + 4 ADP (R05225, EC 6.3.5.10). Catalysed by adenosylcobyric acid synthase: cobQ (BSY240_656).
(3) Adenosyl cobyrinate hexaamide <=> Adenosyl cobinamide. ATP + Adenosyl cobyrinate hexaamide + (R)-1-Aminopropan-2-ol <=> ADP + Orthophosphate + Adenosyl cobinamide (R07302, EC 6.3.1.10). Catalysed by cobalamin biosynthesis protein CobC: BSY240_440; adenosylcobinamide-phosphate synthase: cobD (BSY240_441).
(4) Adenosyl cobinamide <=> Adenosyl cobinamide phosphate. Adenosyl cobinamide + ATP <=> Adenosyl cobinamide phosphate + ADP (R05221, EC 2.7.1.156). Catalysed by adenosylcobinamide kinase / adenosylcobinamide-phosphate guanylyltransferase: cobP (BSY240_816). Alternatively: Adenosyl cobinamide + GTP <=> Adenosyl cobinamide phosphate + GDP (R06558, EC 2.7.1.156). Catalysed by adenosylcobinamide kinase / adenosylcobinamide-phosphate guanylyltransferase: cobP.
- Alternative to steps 3-4: Adenosyl cobyrinate hexaamide <=> Adenosyl cobinamide phosphate. Adenosyl cobyrinate hexaamide + D-1-Aminopropan-2-ol O-phosphate + ATP <=> Adenosyl cobinamide phosphate + ADP + Orthophosphate (R06529, EC 6.3.1.10). Catalysed by cobalamin biosynthesis protein CobC: BSY240_440; adenosylcobinamide-phosphate synthase: cobD.
(5) Adenosyl cobinamide phosphate <=> Adenosine-GDP-cobinamide. Adenosyl cobinamide phosphate + GTP <=> Adenosine-GDP-cobinamide + Diphosphate (R05222, EC 2.7.7.62). Catalysed by adenosylcobinamide kinase / adenosylcobinamide-phosphate guanylyltransferase: cobP.
(6) New starting compound: Dimethylbenzimidazole <=> N1-(5-Phospho-alpha-D-ribosyl)-5,6-dimethylbenzimidazole. Nicotinate D-ribonucleotide + Dimethylbenzimidazole <=> Nicotinate + N1-(5-Phospho-alpha-D-ribosyl)-5,6-dimethylbenzimidazole + H+ (R04148, EC 2.4.2.21). Catalysed by nicotinate-nucleotide--dimethylbenzimidazole phosphoribosyltransferase: cobT (BSY240_304).
(7) N1-(5-Phospho-alpha-D-ribosyl)-5,6-dimethylbenzimidazole <=> alpha-Ribazole. Reaction R04594. No gene is listed for this step.
(8) Adenosine-GDP-cobinamide + alpha-Ribazole <=> Cobamide coenzyme. Cobamide coenzyme + GMP <=> Adenosine-GDP-cobinamide + alpha-Ribazole (R05223, EC 2.7.8.26). Catalysed by adenosylcobinamide-GDP ribazoletransferase: BSY240_303.

Cobalamin biosynthesis, aerobic, uroporphyrinogen III => precorrin 2 => cobyrinate a,c-diamide (module M00925, partly present)
(1) Uroporphyrinogen III <=> Precorrin 2. Reaction R03194 (cobA), as in step 1 of module M00924.
(2) Precorrin 2 <=> Precorrin 3A. S-Adenosyl-L-methionine + Precorrin 2 <=> S-Adenosyl-L-homocysteine + Precorrin 3A + H+ (R03948, EC 2.1.1.130). Catalysed by precorrin-2/cobalt-factor-2 C20-methyltransferase: cobI.
(3) Precorrin 3A <=> Precorrin 3B. Reaction R05217. No gene is listed for this step.
(4) Precorrin 3B <=> Precorrin 4. S-Adenosyl-L-methionine + Precorrin 3B <=> S-Adenosyl-L-homocysteine + Precorrin 4 (R05180, EC 2.1.1.131). Catalysed by cobalt-precorrin 5A hydrolase / cobalt-factor III methyltransferase / precorrin-3B C17-methyltransferase: cobJ.
(5) Precorrin 4 <=> Precorrin 5. S-Adenosyl-L-methionine + Precorrin 4 <=> S-Adenosyl-L-homocysteine + Precorrin 5 (R05181, EC 2.1.1.133). Catalysed by precorrin-4/cobalt-precorrin-4 C11-methyltransferase: cobM.
(6) Precorrin 5 <=> Precorrin 6X. Reaction R05219. No gene is listed for this step.
(7) Precorrin 6X <=> Precorrin 6Y. Precorrin 6Y + NADP+ <=> Precorrin 6X + NADPH + H+ (R05150, EC 1.3.1.54). Catalysed by precorrin-6A/cobalt-precorrin-6A reductase: BSY240_436.
(8) Precorrin 6Y <=> Precorrin 8X. 2 S-Adenosyl-L-methionine + Precorrin 6Y <=> 2 S-Adenosyl-L-homocysteine + Precorrin 8X + CO2 (R05149, EC 2.1.1.132). Catalysed by precorrin-6B C5,15-methyltransferase / cobalt-precorrin-6B C5,C15-methyltransferase: cbiT.
(9) Precorrin 8X <=> Hydrogenobyrinate (R05177, EC 5.4.99.61). Catalysed by precorrin-8X/cobalt-precorrin-8 methylmutase: BSY240_808.
(10) Hydrogenobyrinate <=> Hydrogenobyrinate a,c diamide. Hydrogenobyrinate + 2 L-Glutamine + 2 ATP + 2 H2O <=> Hydrogenobyrinate a,c diamide + 2 Orthophosphate + 2 L-Glutamate + 2 ADP (R05224, EC 6.3.5.9). Catalysed by cobyrinic acid a,c-diamide synthase: cobB.
(11) Hydrogenobyrinate a,c diamide <=> Cob(II)yrinate a,c diamide. Hydrogenobyrinate a,c diamide + Cobalt ion + ATP + H2O <=> Cob(II)yrinate a,c diamide + Orthophosphate + ADP + H+ (R05227, EC 6.6.1.2). Catalysed by cobaltochelatase CobN: cobN (BSY240_814); cobaltochelatase CobS: cobS (BSY240_3187); cobaltochelatase CobT: cobT (BSY240_3188).

Riboflavin biosynthesis, plants and bacteria, GTP => riboflavin/FMN/FAD (module M00125, partly present)
(1) GTP <=> 2,5-Diamino-6-(5-phospho-D-ribosylamino)pyrimidin-4(3H)-one. GTP + 4 H2O <=> Formate + 2,5-Diamino-6-(5-phospho-D-ribosylamino)pyrimidin-4(3H)-one + 2 Orthophosphate (R00425, EC 3.5.4.25). Catalysed by GTP cyclohydrolase II: BSY240_2194; 3,4-dihydroxy 2-butanone 4-phosphate synthase / GTP cyclohydrolase II: ribB (BSY240_3471), ribB (BSY240_1678).
(2) 2,5-Diamino-6-(5-phospho-D-ribosylamino)pyrimidin-4(3H)-one <=> 5-Amino-6-(5'-phosphoribosylamino)uracil. 2,5-Diamino-6-(5-phospho-D-ribosylamino)pyrimidin-4(3H)-one + H2O <=> 5-Amino-6-(5'-phosphoribosylamino)uracil + Ammonia (R03459, EC 3.5.4.26). Catalysed by diaminohydroxyphosphoribosylaminopyrimidine deaminase / 5-amino-6-(5-phosphoribosylamino)uracil reductase: ribD (BSY240_1159), BSY240_2198.
(3) 5-Amino-6-(5'-phosphoribosylamino)uracil <=> 5-Amino-6-(5'-phospho-D-ribitylamino)uracil. 5-Amino-6-(5'-phospho-D-ribitylamino)uracil + NADP+ <=> 5-Amino-6-(5'-phosphoribosylamino)uracil + NADPH + H+ (R03458, EC 1.1.1.193). Catalysed by diaminohydroxyphosphoribosylaminopyrimidine deaminase / 5-amino-6-(5-phosphoribosylamino)uracil reductase: ribD, BSY240_2198.
(4) 5-Amino-6-(5'-phospho-D-ribitylamino)uracil <=> 5-Amino-6-(1-D-ribitylamino)uracil. Reaction R07280. No gene is listed for this step.
(5) New starting compound: D-Ribulose 5-phosphate <=> L-3,4-Dihydroxybutan-2-one 4-phosphate. D-Ribulose 5-phosphate <=> L-3,4-Dihydroxybutan-2-one 4-phosphate + Formate (R07281, EC 4.1.99.12). Catalysed by 3,4-dihydroxy 2-butanone 4-phosphate synthase: ribB; 3,4-dihydroxy 2-butanone 4-phosphate synthase / GTP cyclohydrolase II: ribB.
(6) 5-Amino-6-(1-D-ribitylamino)uracil + L-3,4-Dihydroxybutan-2-one 4-phosphate <=> 6,7-Dimethyl-8-(D-ribityl)lumazine. 5-Amino-6-(1-D-ribitylamino)uracil + L-3,4-Dihydroxybutan-2-one 4-phosphate <=> 6,7-Dimethyl-8-(D-ribityl)lumazine + 2 H2O + Orthophosphate (R04457, EC 2.5.1.78). Catalysed by 6,7-dimethyl-8-ribityllumazine synthase: ribH (BSY240_1157).
(7) 6,7-Dimethyl-8-(D-ribityl)lumazine <=> Riboflavin. 2 6,7-Dimethyl-8-(D-ribityl)lumazine <=> Riboflavin + 5-Amino-6-(1-D-ribitylamino)uracil (R00066, EC 2.5.1.9). Catalysed by riboflavin synthase: ribE (BSY240_3419).
(8) Riboflavin <=> FMN. ATP + Riboflavin <=> ADP + FMN (R00549, EC 2.7.1.26). Catalysed by riboflavin kinase / FMN adenylyltransferase: ribF (BSY240_1823).
(9) FMN <=> FAD. ATP + FMN <=> Diphosphate + FAD (R00161, EC 2.7.7.2). Catalysed by riboflavin kinase / FMN adenylyltransferase: ribF.

Deoxyribonucleotide biosynthesis, ADP/GDP/CDP/UDP => dATP/dGTP/dCTP/dUTP (module M00053, partly present)
(1) ADP <=> dADP. dADP + Thioredoxin disulfide + H2O <=> Thioredoxin + ADP (R02017, EC 1.17.4.1). Catalysed by ribonucleoside-diphosphate reductase alpha chain: BSY240_935.
(2) dADP <=> dATP. ATP + dADP <=> ADP + dATP (R01137, EC 2.7.4.6). Catalysed by nucleoside-diphosphate kinase: BSY240_1210.
(3) New starting compound: GDP <=> dGDP. dGDP + Thioredoxin disulfide + H2O <=> GDP + Thioredoxin (R02019, EC 1.17.4.1). Catalysed by ribonucleoside-diphosphate reductase alpha chain: BSY240_935.
(4) dGDP <=> dGTP. ATP + dGDP <=> ADP + dGTP (R01857, EC 2.7.4.6). Catalysed by nucleoside-diphosphate kinase: BSY240_1210.
(5) New starting compound: CDP <=> dCDP. dCDP + Thioredoxin disulfide + H2O <=> Thioredoxin + CDP (R02024, EC 1.17.4.1). Catalysed by ribonucleoside-diphosphate reductase alpha chain: BSY240_935.
(6) dCDP <=> dCTP. ATP + dCDP <=> ADP + dCTP (R02326, EC 2.7.4.6). Catalysed by nucleoside-diphosphate kinase: BSY240_1210.
(7) New starting compound: UDP <=> dUDP. dUDP + Thioredoxin disulfide + H2O <=> Thioredoxin + UDP (R02018, EC 1.17.4.1). Catalysed by ribonucleoside-diphosphate reductase alpha chain: BSY240_935.
(8) dUDP <=> dUTP. ATP + dUDP <=> ADP + dUTP (R02331, EC 2.7.4.6). Catalysed by nucleoside-diphosphate kinase: BSY240_1210.

KDO2-lipid A biosynthesis, Raetz pathway, LpxL-LpxM type (module M00060, partly present)
(1) UDP-N-acetyl-alpha-D-glucosamine <=> UDP-3-O-(3-hydroxytetradecanoyl)-N-acetylglucosamine. (3R)-3-Hydroxytetradecanoyl-[acyl-carrier protein] + UDP-N-acetyl-alpha-D-glucosamine <=> Acyl-carrier protein + UDP-3-O-(3-hydroxytetradecanoyl)-N-acetylglucosamine (R04567, EC 2.3.1.129). Catalysed by UDP-N-acetylglucosamine acyltransferase: lpxA (BSY240_742).
(2) UDP-3-O-(3-hydroxytetradecanoyl)-N-acetylglucosamine <=> UDP-3-O-(3-hydroxytetradecanoyl)-D-glucosamine. UDP-3-O-(3-hydroxytetradecanoyl)-N-acetylglucosamine + H2O <=> UDP-3-O-(3-hydroxytetradecanoyl)-D-glucosamine + Acetate (R04587, EC 3.5.1.108). Catalysed by UDP-3-O-[3-hydroxymyristoyl] N-acetylglucosamine deacetylase: lpxC (BSY240_211).
(3) UDP-3-O-(3-hydroxytetradecanoyl)-D-glucosamine <=> UDP-2,3-bis(3-hydroxytetradecanoyl)glucosamine. UDP-3-O-(3-hydroxytetradecanoyl)-D-glucosamine + (3R)-3-Hydroxytetradecanoyl-[acyl-carrier protein] <=> UDP-2,3-bis(3-hydroxytetradecanoyl)glucosamine + Acyl-carrier protein (R04550, EC 2.3.1.191). Catalysed by UDP-3-O-[3-hydroxymyristoyl] glucosamine N-acyltransferase: lpxD (BSY240_744).
(4) UDP-2,3-bis(3-hydroxytetradecanoyl)glucosamine <=> Lipid X. UDP-2,3-bis(3-hydroxytetradecanoyl)glucosamine + H2O <=> UMP + Lipid X (R04549, EC 3.6.1.54). Catalysed by UDP-2,3-diacylglucosamine hydrolase: BSY240_741.
(5) UDP-2,3-bis(3-hydroxytetradecanoyl)glucosamine + Lipid X <=> Lipid A disaccharide. UDP-2,3-bis(3-hydroxytetradecanoyl)glucosamine + Lipid X <=> UDP + Lipid A disaccharide (R04606, EC 2.4.1.182). Catalysed by lipid-A-disaccharide synthase: lpxB (BSY240_740).
(6) Lipid A disaccharide <=> 2,3,2'3'-Tetrakis(3-hydroxytetradecanoyl)-D-glucosaminyl-1,6-beta-D-glucosamine 1,4'-bisphosphate. ATP + Lipid A disaccharide <=> ADP + 2,3,2'3'-Tetrakis(3-hydroxytetradecanoyl)-D-glucosaminyl-1,6-beta-D-glucosamine 1,4'-bisphosphate (R04657, EC 2.7.1.130). Catalysed by tetraacyldisaccharide 4'-kinase: lpxK (BSY240_1803).
(7) 2,3,2'3'-Tetrakis(3-hydroxytetradecanoyl)-D-glucosaminyl-1,6-beta-D-glucosamine 1,4'-bisphosphate <=> 3-Deoxy-D-manno-octulosonyl-lipid IV(A). 2,3,2'3'-Tetrakis(3-hydroxytetradecanoyl)-D-glucosaminyl-1,6-beta-D-glucosamine 1,4'-bisphosphate + CMP-3-deoxy-D-manno-octulosonate <=> 3-Deoxy-D-manno-octulosonyl-lipid IV(A) + CMP (R04658, EC 2.4.99.12). Catalysed by 3-deoxy-D-manno-octulosonic-acid transferase: BSY240_1805.
(8) 3-Deoxy-D-manno-octulosonyl-lipid IV(A) <=> KDO2-lipid IVA. 3-Deoxy-D-manno-octulosonyl-lipid IV(A) + CMP-3-deoxy-D-manno-octulosonate <=> KDO2-lipid IVA + CMP (R05074, EC 2.4.99.13). Catalysed by 3-deoxy-D-manno-octulosonic-acid transferase: BSY240_1805.
(9) KDO2-lipid IVA <=> Lauroyl-KDO2-lipid IV(A). Reaction R05146. No gene is listed for this step.
(10) Lauroyl-KDO2-lipid IV(A) <=> KDO2-lipid A. Reaction R05075. No gene is listed for this step.

Methionine biosynthesis, aspartate => homoserine => methionine (module M00017, partly present)
(1) L-Aspartate <=> 4-Phospho-L-aspartate. Reaction R00480 (BSY240_3254), as in step 1 of module M00016.
(2) 4-Phospho-L-aspartate <=> L-Aspartate 4-semialdehyde. Reaction R02291 (asd), as in step 2 of module M00016.
(3) L-Aspartate 4-semialdehyde <=> L-Homoserine. Reaction R01773 (BSY240_788), as in step 3 of module M00018. Alternatively: Reaction R01775 (BSY240_788), as in step 3 of module M00018.
(4) L-Homoserine <=> O-Succinyl-L-homoserine. Succinyl-CoA + L-Homoserine <=> CoA + O-Succinyl-L-homoserine (R01777, EC 2.3.1.46). Catalysed by homoserine O-succinyltransferase/O-acetyltransferase: metA (BSY240_2958).
(5) O-Succinyl-L-homoserine <=> L-Cystathionine. Reaction R03260. No gene is listed for this step.
(6) From the product of step 3: L-Homoserine <=> O-Phospho-L-homoserine. Reaction R01771 (thrB), as in step 4 of module M00018.
(7) O-Phospho-L-homoserine <=> L-Cystathionine. Reaction R13363. No gene is listed for this step.
(8) L-Cystathionine <=> L-Homocysteine. L-Cystathionine + H2O <=> L-Homocysteine + Ammonia + Pyruvate (R01286, EC 4.4.1.13). Catalysed by cysteine-S-conjugate beta-lyase: metC (BSY240_770).
(9) L-Homocysteine <=> L-Methionine. 5-Methyltetrahydrofolate + L-Homocysteine <=> Tetrahydrofolate + L-Methionine (R00946, EC 2.1.1.13). Catalysed by 5-methyltetrahydrofolate--homocysteine methyltransferase: metH (BSY240_148), BSY240_528, BSY240_661.

Pimeloyl-ACP biosynthesis, BioC-BioH pathway, malonyl-ACP => pimeloyl-ACP (module M00572, partly present)
(1) Malonyl-[acyl-carrier protein] <=> Malonyl-[acp] methyl ester. Reaction R09543. No gene is listed for this step.
(2) Malonyl-[acp] methyl ester <=> 3-Ketoglutaryl-[acp] methyl ester. Malonyl-[acp] methyl ester + Malonyl-[acyl-carrier protein] <=> 3-Ketoglutaryl-[acp] methyl ester + CO2 + Acyl-carrier protein (R10115, EC 2.3.1.179, 2.3.1.41). Catalysed by 3-oxoacyl-[acyl-carrier-protein] synthase I: BSY240_2701; 3-oxoacyl-[acyl-carrier-protein] synthase II: fabF, BSY240_446, BSY240_447.
(3) 3-Ketoglutaryl-[acp] methyl ester <=> 3-Hydroxyglutaryl-[acp] methyl ester. 3-Ketoglutaryl-[acp] methyl ester + NADPH + H+ <=> 3-Hydroxyglutaryl-[acp] methyl ester + NADP+ (R10116, EC 1.1.1.100). Catalysed by 3-oxoacyl-[acyl-carrier protein] reductase: fabG, BSY240_1333, BSY240_1352, BSY240_3528, BSY240_421.
(4) 3-Hydroxyglutaryl-[acp] methyl ester <=> Enoylglutaryl-[acp] methyl ester. 3-Hydroxyglutaryl-[acp] methyl ester <=> Enoylglutaryl-[acp] methyl ester + H2O (R10117, EC 4.2.1.59). Catalysed by 3-hydroxyacyl-[acyl-carrier-protein] dehydratase: BSY240_445, fabZ.
(5) Enoylglutaryl-[acp] methyl ester <=> Glutaryl-[acp] methyl ester. Enoylglutaryl-[acp] methyl ester + NADPH + H+ <=> Glutaryl-[acp] methyl ester + NADP+ (R10118, EC 1.3.1.10). Catalysed by enoyl-[acyl-carrier protein] reductase I: BSY240_1673.
(6) Glutaryl-[acp] methyl ester <=> 3-Ketopimeloyl-[acp] methyl ester. Glutaryl-[acp] methyl ester + Malonyl-[acyl-carrier protein] <=> 3-Ketopimeloyl-[acp] methyl ester + CO2 + Acyl-carrier protein (R10119, EC 2.3.1.179, 2.3.1.41). Catalysed by 3-oxoacyl-[acyl-carrier-protein] synthase I: BSY240_2701; 3-oxoacyl-[acyl-carrier-protein] synthase II: fabF, BSY240_446, BSY240_447.
(7) 3-Ketopimeloyl-[acp] methyl ester <=> 3-Hydroxypimeloyl-[acp] methyl ester. 3-Ketopimeloyl-[acp] methyl ester + NADPH + H+ <=> 3-Hydroxypimeloyl-[acp] methyl ester + NADP+ (R10120, EC 1.1.1.100). Catalysed by 3-oxoacyl-[acyl-carrier protein] reductase: fabG, BSY240_1333, BSY240_1352, BSY240_3528, BSY240_421.
(8) 3-Hydroxypimeloyl-[acp] methyl ester <=> Enoylpimeloyl-[acp] methyl ester. 3-Hydroxypimeloyl-[acp] methyl ester <=> Enoylpimeloyl-[acp] methyl ester + H2O (R10121, EC 4.2.1.59). Catalysed by 3-hydroxyacyl-[acyl-carrier-protein] dehydratase: BSY240_445, fabZ.
(9) Enoylpimeloyl-[acp] methyl ester <=> Pimeloyl-[acyl-carrier protein] methyl ester. Enoylpimeloyl-[acp] methyl ester + NADPH + H+ <=> Pimeloyl-[acyl-carrier protein] methyl ester + NADP+ (R10122, EC 1.3.1.10). Catalysed by enoyl-[acyl-carrier protein] reductase I: BSY240_1673.
(10) Pimeloyl-[acyl-carrier protein] methyl ester <=> Pimeloyl-[acyl-carrier protein]. Reaction R09725. No gene is listed for this step.

Leucine degradation, leucine => acetoacetate + acetyl-CoA (module M00036, partly present)
(1) L-Leucine <=> 4-Methyl-2-oxopentanoate. L-Leucine + 2-Oxoglutarate <=> 4-Methyl-2-oxopentanoate + L-Glutamate (R01090, EC 2.6.1.42). Catalysed by branched-chain amino acid aminotransferase: BSY240_1740, ilvE.
(2) 4-Methyl-2-oxopentanoate + Enzyme N6-(lipoyl)lysine => [Dihydrolipoyllysine-residue (2-methylpropanoyl)transferase] S-(3-methylbutanoyl)dihydrolipoyllysine. 4-Methyl-2-oxopentanoate + Thiamin diphosphate <=> 3-Methyl-1-hydroxybutyl-ThPP + CO2 (R07601, EC 1.2.4.4). Catalysed by 2-oxoisovalerate dehydrogenase E1 component subunit alpha: BSY240_3565; 2-oxoisovalerate dehydrogenase E1 component subunit beta: BSY240_3564. Then: 3-Methyl-1-hydroxybutyl-ThPP + Enzyme N6-(lipoyl)lysine <=> [Dihydrolipoyllysine-residue (2-methylpropanoyl)transferase] S-(3-methylbutanoyl)dihydrolipoyllysine + Thiamin diphosphate (R07602, EC 1.2.4.4). Catalysed by 2-oxoisovalerate dehydrogenase E1 component subunit alpha: BSY240_3565; 2-oxoisovalerate dehydrogenase E1 component subunit beta: BSY240_3564.
(3) [Dihydrolipoyllysine-residue (2-methylpropanoyl)transferase] S-(3-methylbutanoyl)dihydrolipoyllysine <=> 3-Methylbutanoyl-CoA + Enzyme N6-(dihydrolipoyl)lysine. 3-Methylbutanoyl-CoA + Enzyme N6-(dihydrolipoyl)lysine <=> CoA + [Dihydrolipoyllysine-residue (2-methylpropanoyl)transferase] S-(3-methylbutanoyl)dihydrolipoyllysine (R04097, EC 2.3.1.168). Catalysed by 2-oxoisovalerate dehydrogenase E2 component (dihydrolipoyl transacylase): BSY240_3563.
(4) Enzyme N6-(dihydrolipoyl)lysine <=> Enzyme N6-(lipoyl)lysine. Reaction R07618 (lpdA), as in step 6 of module M00009.
(5) From the product of step 3: 3-Methylbutanoyl-CoA <=> 3-Methylcrotonyl-CoA. 3-Methylbutanoyl-CoA + FAD <=> 3-Methylcrotonyl-CoA + FADH2 (R04095, EC 1.3.8.4). Catalysed by isovaleryl-CoA dehydrogenase: BSY240_3561.
(6) 3-Methylcrotonyl-CoA <=> 3-Methylglutaconyl-CoA. ATP + 3-Methylcrotonyl-CoA + HCO3- <=> ADP + Orthophosphate + 3-Methylglutaconyl-CoA (R04138, EC 6.4.1.4). Catalysed by 3-methylcrotonyl-CoA carboxylase alpha subunit: BSY240_3559; 3-methylcrotonyl-CoA carboxylase beta subunit: BSY240_3560.
(7) 3-Methylglutaconyl-CoA <=> (S)-3-Hydroxy-3-methylglutaryl-CoA. Reaction R02085. No gene is listed for this step.
(8) (S)-3-Hydroxy-3-methylglutaryl-CoA <=> Acetoacetate. Reaction R01360. No gene is listed for this step.

Ubiquinone biosynthesis, O2-independent, prokaryotes, chorismate (+ polyprenyl-PP) => ubiquinol (module M00989, partly present)
(1) Chorismate <=> 4-Hydroxybenzoate. Reaction R01302. No gene is listed for this step.
(2) 4-Hydroxybenzoate + all-trans-Polyprenyl diphosphate <=> 4-Hydroxy-3-polyprenylbenzoate. all-trans-Polyprenyl diphosphate + 4-Hydroxybenzoate <=> 4-Hydroxy-3-polyprenylbenzoate + Diphosphate (R05000, EC 2.5.1.39). Catalysed by 4-hydroxybenzoate polyprenyltransferase: ubiA (BSY240_1738).
(3) 4-Hydroxy-3-polyprenylbenzoate <=> 2-Polyprenylphenol. 2-Polyprenylphenol + CO2 <=> 4-Hydroxy-3-polyprenylbenzoate (R04985, EC 4.1.1.98). Catalysed by 4-hydroxy-3-polyprenylbenzoate decarboxylase: BSY240_90; flavin prenyltransferase: BSY240_91.
(4) 2-Polyprenylphenol <=> 2-Polyprenyl-6-hydroxyphenol. 2-Polyprenylphenol + Prephenate + Acceptor <=> 2-Polyprenyl-6-hydroxyphenol + Phenylpyruvate + CO2 + Reduced acceptor (R13439, EC 1.97.1.15). Catalysed by 2-(all-trans-polyprenyl)phenol 6-hydroxylase (prephenate) UbiU: BSY240_88; 2-(all-trans-polyprenyl)phenol 6-hydroxylase (prephenate) UbiV: BSY240_87.
(5) 2-Polyprenyl-6-hydroxyphenol <=> 2-Polyprenyl-6-methoxyphenol. 2-Polyprenyl-6-hydroxyphenol + S-Adenosyl-L-methionine <=> 2-Polyprenyl-6-methoxyphenol + S-Adenosyl-L-homocysteine (R08769, EC 2.1.1.222). Catalysed by 2-polyprenyl-6-hydroxyphenyl methylase / 3-demethylubiquinone-9 3-methyltransferase: ubiG (BSY240_3251).
(6) 2-Polyprenyl-6-methoxyphenol <=> 2-Methoxy-6-all-trans-polyprenyl-1,4-benzoquinol. 2-Polyprenyl-6-methoxyphenol + Prephenate + Acceptor <=> 2-Methoxy-6-all-trans-polyprenyl-1,4-benzoquinol + Phenylpyruvate + CO2 + Reduced acceptor (R13440, EC 1.97.1.15). Catalysed by 2-(all-trans-polyprenyl)phenol 6-hydroxylase (prephenate) UbiU: BSY240_88; 2-(all-trans-polyprenyl)phenol 6-hydroxylase (prephenate) UbiV: BSY240_87.
(7) 2-Methoxy-6-all-trans-polyprenyl-1,4-benzoquinol <=> 5-Methoxy-2-methyl-3-(all-trans-polyprenyl)benzene-1,4-diol. S-Adenosyl-L-methionine + 2-Methoxy-6-all-trans-polyprenyl-1,4-benzoquinol <=> S-Adenosyl-L-homocysteine + 5-Methoxy-2-methyl-3-(all-trans-polyprenyl)benzene-1,4-diol (R09737, EC 2.1.1.201). Catalysed by demethylmenaquinone methyltransferase / 2-methoxy-6-polyprenyl-1,4-benzoquinol methylase: BSY240_2450.
(8) 5-Methoxy-2-methyl-3-(all-trans-polyprenyl)benzene-1,4-diol <=> 3-Demethylubiquinol. 5-Methoxy-2-methyl-3-(all-trans-polyprenyl)benzene-1,4-diol + Prephenate + Acceptor <=> 3-Demethylubiquinol + Phenylpyruvate + CO2 + Reduced acceptor (R13441, EC 1.97.1.15). Catalysed by 2-(all-trans-polyprenyl)phenol 6-hydroxylase (prephenate) UbiU: BSY240_88; 2-(all-trans-polyprenyl)phenol 6-hydroxylase (prephenate) UbiV: BSY240_87.
(9) 3-Demethylubiquinol <=> Ubiquinol. S-Adenosyl-L-methionine + 3-Demethylubiquinol <=> S-Adenosyl-L-homocysteine + Ubiquinol (R12657, EC 2.1.1.64). Catalysed by 2-polyprenyl-6-hydroxyphenyl methylase / 3-demethylubiquinone-9 3-methyltransferase: ubiG.

De novo pyrimidine biosynthesis, glutamine (+ PRPP) => UMP (module M00051, partly present)
(1) L-Glutamine <=> Carbamoyl phosphate. 2 ATP + L-Glutamine + HCO3- + H2O <=> 2 ADP + Orthophosphate + L-Glutamate + Carbamoyl phosphate (R00575, EC 6.3.5.5). Catalysed by carbamoyl-phosphate synthase large subunit: carB (BSY240_4417); carbamoyl-phosphate synthase small subunit: carA (BSY240_4429).
(2) Carbamoyl phosphate <=> N-Carbamoyl-L-aspartate. Carbamoyl phosphate + L-Aspartate <=> Orthophosphate + N-Carbamoyl-L-aspartate (R01397, EC 2.1.3.2). Catalysed by aspartate carbamoyltransferase catalytic subunit: pyrB (BSY240_1060).
(3) N-Carbamoyl-L-aspartate <=> (S)-Dihydroorotate. (S)-Dihydroorotate + H2O <=> N-Carbamoyl-L-aspartate (R01993, EC 3.5.2.3). Catalysed by dihydroorotase: pyrC (BSY240_1061), pyrC (BSY240_2362), BSY240_3282.
(4) (S)-Dihydroorotate <=> Orotate. (S)-Dihydroorotate + Quinone <=> Orotate + Hydroquinone (R01868, EC 1.3.5.2). Catalysed by dihydroorotate dehydrogenase: pyrD (BSY240_2323).
(5) Orotate + 5-Phospho-alpha-D-ribose 1-diphosphate <=> Orotidine 5'-phosphate. Orotidine 5'-phosphate + Diphosphate <=> Orotate + 5-Phospho-alpha-D-ribose 1-diphosphate (R01870, EC 2.4.2.10). Catalysed by orotate phosphoribosyltransferase: pyrE (BSY240_2360).
(6) Orotidine 5'-phosphate <=> UMP. Orotidine 5'-phosphate <=> UMP + CO2 (R00965, EC 4.1.1.23). Catalysed by orotidine-5'-phosphate decarboxylase: pyrF (BSY240_2481).

Pyrimidine deoxyribonucleotide biosynthesis, UDP => dTTP (module M00938, partly present)
(1) UDP <=> dUDP. Reaction R02018 (BSY240_935), as in step 7 of module M00053.
(2) dUDP <=> dUTP. Reaction R02331 (BSY240_1210), as in step 8 of module M00053.
(3) dUTP <=> dUMP. dUTP + H2O <=> dUMP + Diphosphate (R02100, EC 3.6.1.23). Catalysed by dUTP diphosphatase: dut (BSY240_2462).
(4) dUMP <=> dTMP. dUMP + 5,10-Methylenetetrahydrofolate <=> Dihydrofolate + dTMP (R02101, EC 2.1.1.45). Catalysed by thymidylate synthase: thyA (BSY240_250).
(5) dTMP <=> dTDP. ATP + dTMP <=> ADP + dTDP (R02094, EC 2.7.4.9). Catalysed by dTMP kinase: tmk (BSY240_632).
(6) dTDP <=> dTTP. ATP + dTDP <=> ADP + dTTP (R02093, EC 2.7.4.6). Catalysed by nucleoside-diphosphate kinase: BSY240_1210.

Formaldehyde assimilation, serine pathway (module M00346, partly present)
(1) Glycine <=> L-Serine. Reaction R00945 (BSY240_1161), as in step 4 of module M00975.
(2) L-Serine <=> Hydroxypyruvate. Reaction R00588. No gene is listed for this step.
(3) Hydroxypyruvate <=> D-Glycerate. D-Glycerate + NAD+ <=> Hydroxypyruvate + NADH + H+ (R01388, EC 1.1.1.26, 1.1.1.29, 1.1.1.81). Catalysed by glyoxylate reductase: BSY240_2674; glycerate dehydrogenase: BSY240_3795; glyoxylate/hydroxypyruvate reductase: BSY240_2645.
(4) D-Glycerate <=> 2-Phospho-D-glycerate. D-Glycerate + ATP <=> 2-Phospho-D-glycerate + ADP (R08572, EC 2.7.1.165). Catalysed by glycerate 2-kinase: BSY240_3331.
(5) 2-Phospho-D-glycerate <=> Phosphoenolpyruvate. Reaction R00658 (eno), as in step 9 of module M00001.
(6) Phosphoenolpyruvate <=> Oxaloacetate. Reaction R00345. No gene is listed for this step.
(7) Oxaloacetate <=> (S)-Malate. Reaction R00342 (mdh), as in step 10 of module M00009.
(8) (S)-Malate <=> L-Malyl-CoA. Reaction R01256. No gene is listed for this step.
(9) L-Malyl-CoA <=> Glyoxylate. Reaction R00473. No gene is listed for this step.
(10) Glyoxylate <=> Glycine. Reaction R00588. No gene is listed for this step.

Pyridoxal phosphate biosynthesis, erythrose-4P => pyridoxal-P (module M00124, partly present)
(1) D-Erythrose 4-phosphate <=> 4-Phospho-D-erythronate. Reaction R01825. No gene is listed for this step.
(2) 4-Phospho-D-erythronate <=> 2-Oxo-3-hydroxy-4-phosphobutanoate. Reaction R04210. No gene is listed for this step.
(3) 2-Oxo-3-hydroxy-4-phosphobutanoate <=> O-Phospho-4-hydroxy-L-threonine. O-Phospho-4-hydroxy-L-threonine + 2-Oxoglutarate <=> 2-Oxo-3-hydroxy-4-phosphobutanoate + L-Glutamate (R05085, EC 2.6.1.52). Catalysed by phosphoserine aminotransferase: BSY240_4063.
(4) O-Phospho-4-hydroxy-L-threonine <=> 2-Amino-3-oxo-4-phosphonooxybutyrate. O-Phospho-4-hydroxy-L-threonine + NAD+ <=> 2-Amino-3-oxo-4-phosphonooxybutyrate + NADH + H+ (R05681, EC 1.1.1.262). Catalysed by 4-hydroxythreonine-4-phosphate dehydrogenase: pdxA (BSY240_1224).
(5) 2-Amino-3-oxo-4-phosphonooxybutyrate <=> 3-Amino-2-oxopropyl phosphate. 2-Amino-3-oxo-4-phosphonooxybutyrate <=> 3-Amino-2-oxopropyl phosphate + CO2 (R07406, EC 1.1.1.262). Catalysed by 4-hydroxythreonine-4-phosphate dehydrogenase: pdxA.
(6) 3-Amino-2-oxopropyl phosphate <=> Pyridoxine phosphate. 3-Amino-2-oxopropyl phosphate + 1-Deoxy-D-xylulose 5-phosphate <=> Pyridoxine phosphate + Orthophosphate + 2 H2O (R05838, EC 2.6.99.2). Catalysed by pyridoxine 5-phosphate synthase: BSY240_273.
(7) Pyridoxine phosphate <=> Pyridoxal phosphate. Pyridoxine phosphate + Oxygen <=> Hydrogen peroxide + Pyridoxal phosphate (R00278, EC 1.4.3.5). Catalysed by pyridoxamine 5'-phosphate oxidase: pdxH (BSY240_1670).

Denitrification, nitrate => nitrogen (module M00529, partly present)
(1) Nitrate <=> Nitrite. Reaction R00798 (BSY240_1939, napA, napB), as in step 1 of module M00531.
- Alternative to step 1: Nitrate <=> Nitrite. 2 Ferrocytochrome + Nitrate <=> 2 Ferricytochrome + Nitrite + H2O (R03071, EC 1.9.6.1). Catalysed by nitrate reductase (cytochrome): napA.
(2) Nitrite <=> Nitric oxide. Nitric oxide + H2O + Ferricytochrome c <=> Nitrite + Ferrocytochrome c + H+ (R00783, EC 1.7.2.1). Catalysed by nitrite reductase (NO-forming): nirK (BSY240_110), nirK (BSY240_80). Alternatively: Nitric oxide + H2O + Oxidized azurin <=> Nitrite + Reduced azurin + H+ (R00785, EC 1.7.2.1). Catalysed by nitrite reductase (NO-forming): nirK.
(3) Nitric oxide <=> Nitrous oxide. 2 Nitric oxide + 2 Ferrocytochrome c + 2 H+ <=> Nitrous oxide + 2 Ferricytochrome c + H2O (R00294, EC 1.7.2.5). Catalysed by nitric oxide reductase subunit C: BSY240_102.
(4) Nitrous oxide <=> Nitrogen. Reaction R02804. No gene is listed for this step.

Thiamine biosynthesis, prokaryotes, AIR (+ DXP/glycine) => TMP/TPP (module M00895, partly present)
(1) Sulfur-carrier protein <=> Adenylyl-[sulfur-carrier protein]. Reaction R07459. No gene is listed for this step.
(2) Adenylyl-[sulfur-carrier protein] <=> Thiocarboxy-[sulfur-carrier protein]. Reaction R07461. No gene is listed for this step.
(3) New starting compound: Glycine <=> Iminoglycine. Glycine + Oxygen <=> Iminoglycine + Hydrogen peroxide (R07463, EC 1.4.3.19). Catalysed by glycine oxidase: thiO (BSY240_2923), BSY240_4205.
(4) 1-Deoxy-D-xylulose 5-phosphate + Iminoglycine + Thiocarboxy-[sulfur-carrier protein] <=> 2-[(2R,5Z)-2-Carboxy-4-methylthiazol-5(2H)-ylidene]ethyl phosphate. 1-Deoxy-D-xylulose 5-phosphate + Iminoglycine + Thiocarboxy-[sulfur-carrier protein] <=> 2-[(2R,5Z)-2-Carboxy-4-methylthiazol-5(2H)-ylidene]ethyl phosphate + Sulfur-carrier protein + 2 H2O (R10247, EC 2.8.1.10). Catalysed by thiazole synthase: BSY240_2921.
(5) 2-[(2R,5Z)-2-Carboxy-4-methylthiazol-5(2H)-ylidene]ethyl phosphate <=> 2-(2-Carboxy-4-methylthiazol-5-yl)ethyl phosphate. Reaction R09977. No gene is listed for this step.
(6) New starting compound: Aminoimidazole ribotide <=> 4-Amino-2-methyl-5-(phosphooxymethyl)pyrimidine. Aminoimidazole ribotide + S-Adenosyl-L-methionine <=> 4-Amino-2-methyl-5-(phosphooxymethyl)pyrimidine + 5'-Deoxyadenosine + L-Methionine + Formate + CO (R03472, EC 4.1.99.17). Catalysed by phosphomethylpyrimidine synthase: thiC (BSY240_2924).
(7) 4-Amino-2-methyl-5-(phosphooxymethyl)pyrimidine <=> 4-Amino-5-hydroxymethyl-2-methylpyrimidine diphosphate. ATP + 4-Amino-2-methyl-5-(phosphooxymethyl)pyrimidine <=> ADP + 4-Amino-5-hydroxymethyl-2-methylpyrimidine diphosphate (R04509, EC 2.7.4.7). Catalysed by hydroxymethylpyrimidine/phosphomethylpyrimidine kinase: thiD (BSY240_2459).
(8) 4-Amino-5-hydroxymethyl-2-methylpyrimidine diphosphate + 2-(2-Carboxy-4-methylthiazol-5-yl)ethyl phosphate <=> Thiamin monophosphate. 4-Amino-5-hydroxymethyl-2-methylpyrimidine diphosphate + 2-(2-Carboxy-4-methylthiazol-5-yl)ethyl phosphate <=> Thiamin monophosphate + Diphosphate + CO2 (R10712, EC 2.5.1.3). Catalysed by thiamine-phosphate pyrophosphorylase: thiE (BSY240_2920), BSY240_4009.
(9) Thiamin monophosphate <=> Thiamin diphosphate. Reaction R00617. No gene is listed for this step.
